2014_5_15_model (marichards/methanococcus): Thiamine metabolism
Organism: an organism or community that the file does not name
6 reactions and 4 genes.
The model file names no subsystems; reactions are grouped by the subsystem or pathway that their identifiers have in BiGG, VMH, KEGG or MetaCyc, so a group may be only a fragment of its pathway.

- ATP + Toxopyrimidine <-> ADP + 4-Amino-5-phosphomethyl-2-methylpyrimidine in the cytosol. ATP:4-amino-5-hydroxymethyl-2-methylpyrimidine 5-phosphotransferase (EC 2.7.1.49), encoded by mmp1639.
- ATP + 4-Amino-5-phosphomethyl-2-methylpyrimidine <-> ADP + 4-Amino-2-methyl-5-diphosphomethylpyrimidine in the cytosol. ATP:4-amino-2-methyl-5-phosphomethylpyrimidine phosphotransferase (EC 2.7.4.7), encoded by mmp1639.
- H + 4-Amino-2-methyl-5-diphosphomethylpyrimidine + 4-Methyl-5-2-phosphoethyl-thiazole <-> PPi + Thiamine_phosphate in the cytosol. 2-Methyl-4-amino-5-hydroxymethylpyrimidine-diphosphate:4-methyl-5- (EC 2.5.1.3), encoded by mmp1139.
- ATP + Thiamine_phosphate <-> ADP + TPP in the cytosol. ATP:thiamin-phosphate phosphotransferase (EC 2.7.4.16), encoded by mmp1124.
- ATP + 4-Methyl-5-2-hydroxyethyl-thiazole <-> ADP + 4-Methyl-5-2-phosphoethyl-thiazole in the cytosol. ATP:4-methyl-5-(2-hydroxyethyl)-thiazole 2-phosphotransferase (EC 2.7.1.50), encoded by mmp1138.
- ATP + Thiamin -> ADP + Thiamine_phosphate in the cytosol. ATP:thiamine phosphotransferase (EC 2.7.1.89), no gene assigned.